Other Amino Acid Metabolism in an organism or community that the file does not name
Subsystem of SRR9220393.asm1 (Gibbons-Lab/2021_microbiome_course_data), a genome-scale metabolic model of an organism or community that the file does not name. It holds 3 reactions and 3 genes.
The model file names no subsystems; reactions are grouped by the subsystem or pathway that their identifiers have in BiGG, VMH, KEGG or MetaCyc, so a group may be only a fragment of its pathway.

reaction | equation | compartment | EC | gene rule | PMID
Amidase | Acetamide + H2O -> Acetate + Ammonium | cytosol | 3.5.1.4 | k141_176_4 | -
Choline dehydrogenase | Choline + Nicotinamide adenine dinucleotide -> Betaine aldehyde + H+ + Nicotinamide adenine dinucleotide - reduced | cytosol | 1.1.1.1 | k141_231_11 or k141_92_14 | -
NH4OH dissociation | H+ + Ammonium hydroxide <-> H2O + Ammonium | cytosol | - | - | -